# Acarbose and validamycin biosynthesis - Kosakonia sp. CCTCC M2018092
KEGG pathway kot00525
Organism: Kosakonia sp. CCTCC M2018092 (Prokaryotes > Bacteria > Enterobacteria > Kosakonia)
Derived from the reference map by orthology, which does not show that the pathway is active here.
Class: Metabolism > Biosynthesis of other secondary metabolites

Reactions:
* D-Glucose 1-phosphate => dTDP-glucose. dTTP + D-Glucose 1-phosphate <=> Diphosphate + dTDP-glucose (R02328, EC 2.7.7.24). Catalysed by glucose-1-phosphate thymidylyltransferase: rfbA (EH164_08100).
* dTDP-glucose => dTDP-4-oxo-6-deoxy-D-glucose. dTDP-glucose <=> dTDP-4-oxo-6-deoxy-D-glucose + H2O (R06513, EC 4.2.1.46). Catalysed by dTDP-glucose 4,6-dehydratase: rfbB (EH164_08090).

Compounds on the reference map, across all species:
D-Glucose 1-phosphate; dTDP-glucose; dTDP-4-amino-4,6-dideoxy-D-glucose; Acarbose; dTDP-4-oxo-6-deoxy-D-glucose; Validamycin A; 2-epi-5-epi-Valiolone; 2-epi-5-epi-Valiolone 7-phosphate; 5-epi-Valiolone 7-phosphate; 5-epi-Valiolone; 2-Keto-5-epi-valiolone; Valienone; Valienone 7-phosphate; Salbostatin; Cetoniacytone A; Validoxylamine A; alpha-D-Sedoheptulopyranose 7-phosphate; Acarbose 7IV-phosphate; 5-epi-Valiolol 7-phosphate; 1-epi-Valienol 7-phosphate; 1,7-Diphospho-1-epi-valienol; NDP-1-epi-valienol 7-phosphate; dTDP-acarviose-7-phosphate; 1-epi-Valienol 1-phosphate; NDP-1-epi-valienol; Salbostatin 6'-phosphate; Validamine 7-phosphate; Validone 7-phosphate; Validoxylamine A 7'-phosphate; 2-Amino-5-epi-valiolone; 2-Aminovalienone; Cetoniacytone B; Validamycin B; Valienol 1-phosphate; GDP-valienol; Valienol 7-phosphate

Related pathways:
* Pentose phosphate pathway; Amino sugar and nucleotide sugar metabolism
